One subsystem of 502393.12 (emmamglass/ProbioticsAndWomensHealth), a genome-scale metabolic model of Gemelliphila asaccharolytica: 4 reactions and 3 genes.
The model file names no subsystems; reactions are grouped by the subsystem or pathway that their identifiers have in BiGG, VMH, KEGG or MetaCyc, so a group may be only a fragment of its pathway.
The model names genes by KEGG entries, such as dho:Dia5BBH33_15200. These are probably homologs, not this organism's own genes.

- 2-Chloroethanal + H2O + NAD ⇌ Chloroacetic acid + NADH + 2 H+ in the cytosol. Chloroacetaldehyde:NAD+ oxidoreductase (EC 1.2.1.-, 1.2.1.3), encoded by dho:Dia5BBH33_15200.
- Ethyne + H2O + ATP + H+ + Reducedferredoxin ⇌ Ethylene + ADP + Phosphate + Oxidizedferredoxin in the cytosol. Reduced Ferredoxin:Acetylene Oxidoreductase (Atp-Hydrolysing) (EC 1.18.6.1), encoded by mthr:MSTHT_0087.
- cis-3-Chloro-2-propene-1-ol + NAD ⇌ NADH + H+ + cis-3-Chloroallyl aldehyde in the cytosol. cis-3-Chloro-2-propene-1-ol:NAD+ oxidoreductase (EC 1.1.1.1), encoded by got:AXE85_01295.
- cis-3-Chloroallyl aldehyde + H2O → cis-3-Chloroacrylic acid + 3 H+ in the cytosol. rxn06890 (EC 1.2.1.3), encoded by dho:Dia5BBH33_15200.

Subsystem: Chloroalkane and chloroalkene degradation